Organism: Bos taurus
Category: Metabolic
Propagated by homology from PW024490

Description
A triglyceride (TG, triacylglycerol, TAG, or triacylglyceride) is an ester derived from glycerol and three fatty acids. Triglycerides are the main constituents of body fat in humans and other animals, as well as vegetable fat. They are also present in the blood to enable the bidirectional transference of adipose fat and blood glucose from the liver, and are a major component of human skin oils. (Wikipedia) De novo biosynthesis of triglycerides is also known as the phosphatidic acid pathway, and it is mainly associated with the liver and adipose tissue. All membrane-localized enzymes are coloured dark green in the image. First, dihydroxyacetone phosphate (or glycerone phosphate) from glycolysis is used by the cytosolic enzyme glycerol-3-phosphate dehydrogenase [NAD(+)] to synthesize sn-glycerol 3-phosphate. Second, the mitochondrial outer membrane enzyme glycerol-3-phosphate acyltransferase esterifies an acyl-group to the sn-1 position of sn-glycerol 3-phosphate to form 1-acyl-sn-glycerol 3-phosphate (lysophosphatidic acid or LPA). The next three steps are localized to the endoplasmic reticulum membrane. The enzyme 1-acyl-sn-glycerol-3-phosphate acyltransferase converts LPA into phosphatidic acid (1,2-diacyl-sn-glycerol 3-phosphate) by esterifying an acyl-group to the sn-2 position of the glycerol backbone. Next, magnesium-dependent phosphatidate phosphatase catalyzes the conversion of phosphatidic acid into diacylglycerol. Last, the enzyme diacylglycerol O-acyltransferase synthesizes triacylglycerol from diacylglycerol and a fatty acyl-CoA.

Proteins
Glycerol-3-phosphate dehydrogenase [NAD(+)], cytoplasmic (GPD1, Q5EA88)

Metabolites
Adrenoyl-CoA; Coenzyme A; DG(22:1(13Z)/18:2(9Z,12Z)/0:0); Dihydroxyacetone phosphate; Erucoyl-CoA; Glycerol 3-phosphate; Hydrogen Ion; Linoleoyl-CoA; LysoPA(22:1(13Z)/0:0); NAD; NADH; PA(22:1(13Z)/18:2(9Z,12Z)); Phosphate; TG(22:1(13Z)/18:2(9Z,12Z)/22:4(7Z,10Z,13Z,16Z)); Water

Reactions among these elements
1. Dihydroxyacetone phosphate + NADH => Glycerol 3-phosphate + NAD; catalysed by Glycerol-3-phosphate dehydrogenase [NAD(+)], cytoplasmic (GPD1)
2. Erucoyl-CoA + Glycerol 3-phosphate => Coenzyme A + LysoPA(22:1(13Z)/0:0); catalysed by Glycerol-3-phosphate acyltransferase (GNPAT)
3. LysoPA(22:1(13Z)/0:0) + Linoleoyl-CoA => Coenzyme A + PA(22:1(13Z)/18:2(9Z,12Z)); catalysed by 1-Acyl-sn-glycerol-3-phosphate acyltransferase
4. PA(22:1(13Z)/18:2(9Z,12Z)) + Water => DG(22:1(13Z)/18:2(9Z,12Z)/0:0) + Phosphate; catalysed by Phosphatidate phosphatase
5. DG(22:1(13Z)/18:2(9Z,12Z)/0:0) + Adrenoyl-CoA => TG(22:1(13Z)/18:2(9Z,12Z)/22:4(7Z,10Z,13Z,16Z)) + Coenzyme A; catalysed by Diacylglycerol O-acyltransferase

Pathway: De Novo Triacylglycerol Biosynthesis TG(22:1(13Z)/18:2(9Z,12Z)/22:4(7Z,10Z,13Z,16Z)) (PW157806)